Pathway: Valine, leucine and isoleucine biosynthesis - Microbacterium sp. XT11
KEGG pathway mix00290
Organism: Microbacterium sp. XT11 (Prokaryotes > Bacteria > Actinomycetota > Microbacterium)
Genes are placed on KEGG's reference pathway by orthology. The organism may not use every step.
Class: Metabolism > Amino acid metabolism

[Leucine biosynthesis, 2-oxoisovalerate => 2-oxoisocaproate (module M00432, complete in this genome)]
Step 1: 3-Methyl-2-oxobutanoic acid + Acetyl-CoA => alpha-Isopropylmalate. alpha-Isopropylmalate + CoA <=> Acetyl-CoA + 3-Methyl-2-oxobutanoic acid + H2O (R01213, EC 2.3.3.13). Catalysed by 2-isopropylmalate synthase: AB663_003336, AB663_002763.
Step 2: alpha-Isopropylmalate <=> (2R,3S)-3-Isopropylmalate. alpha-Isopropylmalate <=> 2-Isopropylmaleate + H2O (R03968, EC 4.2.1.33). Catalysed by 3-isopropylmalate/(R)-2-methylmalate dehydratase large subunit: AB663_002351; 3-isopropylmalate/(R)-2-methylmalate dehydratase small subunit: AB663_002352. Then: (2R,3S)-3-Isopropylmalate <=> 2-Isopropylmaleate + H2O (R04001, EC 4.2.1.33). Catalysed by 3-isopropylmalate/(R)-2-methylmalate dehydratase large subunit: AB663_002351; 3-isopropylmalate/(R)-2-methylmalate dehydratase small subunit: AB663_002352.
Step 3: (2R,3S)-3-Isopropylmalate => 4-Methyl-2-oxopentanoate. (2R,3S)-3-Isopropylmalate + NAD+ <=> (2S)-2-Isopropyl-3-oxosuccinate + NADH + H+ (R04426, EC 1.1.1.85). Catalysed by 3-isopropylmalate dehydrogenase: AB663_002321. Then: 4-Methyl-2-oxopentanoate + CO2 <=> (2S)-2-Isopropyl-3-oxosuccinate (R01652). Non-enzymatic.

[Valine/isoleucine biosynthesis, pyruvate => valine / 2-oxobutanoate => isoleucine (module M00019, partly present)]
Step 1: Pyruvate => (S)-2-Acetolactate. (S)-2-Acetolactate + CO2 <=> 2 Pyruvate (R00226, EC 2.2.1.6). Catalysed by acetolactate synthase I/II/III large subunit: AB663_002309; acetolactate synthase I/III small subunit: AB663_002310.
Step 2: (S)-2-Acetolactate <=> 3-Hydroxy-3-methyl-2-oxobutanoic acid. Reaction R05071. No gene is listed for this step.
Step 3: 3-Hydroxy-3-methyl-2-oxobutanoic acid <=> (R)-2,3-Dihydroxy-3-methylbutanoate. Reaction R04440. No gene is listed for this step.
Step 4: (R)-2,3-Dihydroxy-3-methylbutanoate => 3-Methyl-2-oxobutanoic acid. (R)-2,3-Dihydroxy-3-methylbutanoate <=> 3-Methyl-2-oxobutanoic acid + H2O (R04441, EC 4.2.1.9). Catalysed by dihydroxy-acid dehydratase: AB663_002308, AB663_000873.
Step 5: 3-Methyl-2-oxobutanoic acid => L-Valine. L-Valine + 2-Oxoglutarate <=> 3-Methyl-2-oxobutanoic acid + L-Glutamate (R01214, EC 2.6.1.42). Catalysed by branched-chain amino acid aminotransferase: AB663_002322.
Step 6: New starting compound: 2-Oxobutanoate => (S)-2-Aceto-2-hydroxybutanoate. Pyruvate + 2-Oxobutanoate <=> (S)-2-Aceto-2-hydroxybutanoate + CO2 (R08648, EC 2.2.1.6). Catalysed by acetolactate synthase I/II/III large subunit: AB663_002309; acetolactate synthase I/III small subunit: AB663_002310.
Step 7: (S)-2-Aceto-2-hydroxybutanoate <=> (R)-3-Hydroxy-3-methyl-2-oxopentanoate. Reaction R05069. No gene is listed for this step.
Step 8: (R)-3-Hydroxy-3-methyl-2-oxopentanoate <=> (R)-2,3-Dihydroxy-3-methylpentanoate. Reaction R05068. No gene is listed for this step.
Step 9: (R)-2,3-Dihydroxy-3-methylpentanoate => (S)-3-Methyl-2-oxopentanoic acid. (R)-2,3-Dihydroxy-3-methylpentanoate <=> (S)-3-Methyl-2-oxopentanoic acid + H2O (R05070, EC 4.2.1.9). Catalysed by dihydroxy-acid dehydratase: AB663_002308, AB663_000873.
Step 10: (S)-3-Methyl-2-oxopentanoic acid => L-Isoleucine. L-Isoleucine + 2-Oxoglutarate <=> (S)-3-Methyl-2-oxopentanoic acid + L-Glutamate (R02199, EC 2.6.1.42). Catalysed by branched-chain amino acid aminotransferase: AB663_002322.

[Isoleucine biosynthesis, pyruvate => 2-oxobutanoate (module M00535, partly present)]
Step 1: Pyruvate => (R)-2-Methylmalate. Reaction R07399. No gene is listed for this step.
Step 2: (R)-2-Methylmalate => 2-Methylmaleate. (R)-2-Methylmalate <=> 2-Methylmaleate + H2O (R03896, EC 4.2.1.35). Catalysed by 3-isopropylmalate/(R)-2-methylmalate dehydratase large subunit: AB663_002351; 3-isopropylmalate/(R)-2-methylmalate dehydratase small subunit: AB663_002352.
Step 3: 2-Methylmaleate => D-erythro-3-Methylmalate. 2-Methylmaleate + H2O <=> D-erythro-3-Methylmalate (R03898, EC 4.2.1.35). Catalysed by 3-isopropylmalate/(R)-2-methylmalate dehydratase large subunit: AB663_002351; 3-isopropylmalate/(R)-2-methylmalate dehydratase small subunit: AB663_002352.
Step 4: D-erythro-3-Methylmalate => 2-Oxobutanoate. 2-Oxobutanoate + CO2 + NADH + H+ <=> D-erythro-3-Methylmalate + NAD+ (R00994, EC 1.1.1.85). Catalysed by 3-isopropylmalate dehydrogenase: AB663_002321.

[Further reactions]
  3-Methyl-2-oxobutanoic acid <=> L-Valine. L-Valine + Pyruvate <=> 3-Methyl-2-oxobutanoic acid + L-Alanine (R01215, EC 2.6.1.66). Catalysed by alanine-synthesizing transaminase: AB663_002055.
  L-Leucine <=> 4-Methyl-2-oxopentanoate. L-Leucine + 2-Oxoglutarate <=> 4-Methyl-2-oxopentanoate + L-Glutamate (R01090, EC 2.6.1.42). Catalysed by branched-chain amino acid aminotransferase: AB663_002322.

[Compounds on the reference map, across all species]
Pyruvate; Acetyl-CoA; 2-Oxobutanoate; L-Leucine; 3-Methyl-2-oxobutanoic acid; L-Valine; L-Threonine; 4-Methyl-2-oxopentanoate; L-Isoleucine; (S)-3-Methyl-2-oxopentanoic acid; 2-Methylmaleate; alpha-Isopropylmalate; (R)-2-Methylmalate; 2-Isopropylmaleate; 3-Hydroxy-3-methyl-2-oxobutanoic acid; (2S)-2-Isopropyl-3-oxosuccinate; (R)-2,3-Dihydroxy-3-methylbutanoate; (2R,3S)-3-Isopropylmalate; (S)-2-Aceto-2-hydroxybutanoate; (R)-2,3-Dihydroxy-3-methylpentanoate; (S)-2-Acetolactate; D-erythro-3-Methylmalate; (R)-3-Hydroxy-3-methyl-2-oxopentanoate

[Modules complete in this genome]
  Leucine biosynthesis, 2-oxoisovalerate => 2-oxoisocaproate (M00432)

[Related pathways]
  Glycine, serine and threonine metabolism; Valine, leucine and isoleucine degradation; Pyruvate metabolism
